Path2Models BMID000000140456: Pentose phosphate pathway
Organism: Streptococcus pneumoniae (strain JJA)
24 reactions and 35 genes.
The model assigns no subsystems; reactions are grouped by the KEGG pathway of their KEGG reaction, so a group may be only a fragment of its pathway. Arrows are two-way because the pipeline did not curate directions.

- D-fructofuranose 1,6-bisphosphate(4-) ⇌ D-glyceraldehyde 3-phosphate + glycerone phosphate in the intracellular. D-fructose-1,6-bisphosphate D-glyceraldehyde-3-phosphate-lyase (glycerone-phosphate-forming) (EC 4.1.2.13), encoded by SPJ_0557 or MetaCyc_GI12_546_MONOMER.
- H2O + NADP(+) + D-glyceraldehyde 3-phosphate ⇌ 2 H(+) + 3-phospho-D-glycerate + NADPH in the intracellular. D-glyceraldehyde 3-phosphate:NADP+ oxidoreductase (EC 1.2.1.9), encoded by SPJ_1057 or MetaCyc_GI12_1037_MONOMER.
- pyruvate + D-glyceraldehyde 3-phosphate ⇌ 2-dehydro-3-deoxy-6-phosphonato-D-gluconate(3-) in the intracellular. 2-dehydro-3-deoxy-D-gluconate-6-phosphate D-glyceraldehyde-3-phosphate-lyase (EC 4.1.2.-, 4.1.2.14), encoded by SPJ_0312.
- H(+) + 2-dehydro-3-deoxy-6-phosphonato-D-gluconate(3-) + ADP ⇌ ATP + 2-dehydro-3-deoxy-D-gluconate in the intracellular. ATP:2-dehydro-3-deoxy-D-gluconate 6-phosphotransferase (EC 2.7.1.45), encoded by SPJ_0313 or MetaCyc_GI12_306_MONOMER.
- D-glyceraldehyde 3-phosphate + acetaldehyde ⇌ 2-deoxy-D-ribofuranose 5-phosphate(2-) in the intracellular. 2-deoxy-D-ribose-5-phosphate acetaldehyde-lyase (D-glyceraldehyde-3-phosphate-forming) (EC 4.1.2.4), encoded by SPJ_0780 or MetaCyc_GI12_764_MONOMER.
- 2-deoxy-alpha-D-ribose 1-phosphate(2-) ⇌ 2-deoxy-D-ribofuranose 5-phosphate(2-) in the intracellular. 2-deoxy-D-ribose 1-phosphate 1,5-phosphomutase (EC 5.4.2.7), encoded by SPJ_0767 or MetaCyc_GI12_751_MONOMER.
- sedoheptulose 7-phosphate(2-) + D-glyceraldehyde 3-phosphate ⇌ D-xylulose 5-phosphate(2-) + D-ribose 5-phosphate in the intracellular. Sedoheptulose-7-phosphate:D-glyceraldehyde-3-phosphate glycolaldehyde transferase (EC 2.2.1.1), encoded by SPJ_2036 or SPJ_2152 or SPJ_2153 or MetaCyc_GI12_2001_MONOMER.
- H(+) + AMP + 5-phosphoribosyl diphosphate ⇌ ATP + D-ribose 5-phosphate in the intracellular. ATP:D-ribose-5-phosphate diphosphotransferase (EC 2.7.6.1), encoded by SPJ_0051 or SPJ_1032 or MetaCyc_GI12_50_MONOMER or MetaCyc_GI12_1012_MONOMER.
- alpha-D-ribose 1-phosphate(2-) ⇌ D-ribose 5-phosphate in the intracellular. D-Ribose 1,5-phosphomutase (EC 5.4.2.2, 5.4.2.7), encoded by SPJ_0767 or SPJ_1399 or MetaCyc_GI12_751_MONOMER.
- D-ribulose 5-phosphate(2-) ⇌ D-ribose 5-phosphate in the intracellular. D-ribose-5-phosphate aldose-ketose-isomerase (EC 5.3.1.20, 5.3.1.6), encoded by SPJ_0766 or MetaCyc_GI12_750_MONOMER.
- D-xylulose 5-phosphate(2-) ⇌ D-ribulose 5-phosphate(2-) in the intracellular. D-Ribulose-5-phosphate 3-epimerase (EC 5.1.3.1), encoded by SPJ_1975 or MetaCyc_GI12_1940_MONOMER.
- CO(2) + D-ribulose 5-phosphate(2-) + NADPH ⇌ 6-phosphonatooxy-D-gluconate + NADP(+) in the intracellular. 6-phospho-D-gluconate:NADP+ 2-oxidoreductase (decarboxylating) (EC 1.1.1.-, 1.1.1.44), encoded by SPJ_0361 or MetaCyc_GI12_353_MONOMER.
- H2O + 6-O-phosphono-D-glucono-1,5-lactone ⇌ H(+) + 6-phosphonatooxy-D-gluconate in the intracellular. 6-Phospho-D-glucono-1,5-lactone lactonohydrolase (EC 3.1.1.31), encoded by SPJ_1406 or MetaCyc_GI12_1133_MONOMER.
- H(+) + 6-phosphonatooxy-D-gluconate + ADP ⇌ ATP + D-gluconate in the intracellular. ATP:D-Gluconate 6-phosphotransferase (EC 2.7.1.12), encoded by MetaCyc_GI12_2178_MONOMER.
- H(+) + 2-dehydro-D-gluconate + NADPH ⇌ D-gluconate + NADP(+) in the intracellular. D-gluconate:NADP+ 2-oxidoreductase (EC 1.1.1.215), no gene assigned.
- H(+) + 6-O-phosphono-D-glucono-1,5-lactone + NADPH ⇌ NADP(+) + beta-D-glucose 6-phosphate(2-) in the intracellular. D-glucose-6-phosphate:NADP+ 1-oxidoreductase (EC 1.1.1.49), encoded by SPJ_1156 or MetaCyc_GI12_1133_MONOMER.
- alpha-D-glucose 6-phosphate(2-) ⇌ beta-D-glucose 6-phosphate(2-) in the intracellular. alpha-D-Glucose 6-phosphate ketol-isomerase (EC 5.1.3.15, 5.3.1.9), encoded by SPJ_2092.
- D-xylulose 5-phosphate(2-) + D-erythrose 4-phosphate(2-) ⇌ D-glyceraldehyde 3-phosphate + beta-D-fructofuranose 6-phosphate(2-) in the intracellular. D-Fructose 6-phosphate:D-glyceraldehyde-3-phosphate glycolaldehyde transferase (EC 2.2.1.1), encoded by SPJ_2036 or SPJ_2152 or SPJ_2153 or MetaCyc_GI12_2001_MONOMER.
- D-erythrose 4-phosphate(2-) + beta-D-fructofuranose 6-phosphate(2-) ⇌ sedoheptulose 7-phosphate(2-) + D-glyceraldehyde 3-phosphate in the intracellular. sedoheptulose-7-phosphate:D-glyceraldehyde-3-phosphate glyceronetransferase (EC 2.2.1.2), encoded by MetaCyc_GI12_257_MONOMER.
- H2O + acetyl phosphate(2-) + D-glyceraldehyde 3-phosphate ⇌ D-xylulose 5-phosphate(2-) + phosphate in the intracellular. D-Xylulose 5-phosphate D-glyceraldehyde-3-phosphate-lyase (adding phosphate; acetyl-phosphate-forming) (EC 4.1.2.22, 4.1.2.9), no gene assigned.
- H(+) + D-fructofuranose 1,6-bisphosphate(4-) + ADP ⇌ ATP + beta-D-fructofuranose 6-phosphate(2-) in the intracellular. ATP:D-fructose-6-phosphate 1-phosphotransferase (EC 2.7.1.11), encoded by SPJ_0837 or MetaCyc_GI12_821_MONOMER.
- beta-D-fructofuranose 6-phosphate(2-) ⇌ alpha-D-glucose 6-phosphate(2-) in the intracellular. alpha-D-Glucose 6-phosphate ketol-isomerase (EC 5.3.1.9), encoded by SPJ_2092 or MetaCyc_GI12_2057_MONOMER.
- H2O + D-fructofuranose 1,6-bisphosphate(4-) ⇌ beta-D-fructofuranose 6-phosphate(2-) + phosphate in the intracellular. D-Fructose-1,6-bisphosphate 1-phosphohydrolase (EC 3.1.3.11), encoded by SPJ_0837.
- H(+) + AMP + D-fructofuranose 1,6-bisphosphate(4-) ⇌ ADP + beta-D-fructofuranose 6-phosphate(2-) in the intracellular. ADP:D-fructose-6-phosphate 1-phosphotransferase (EC 2.7.1.146), encoded by SPJ_0837.